Pathway: Carbon metabolism - Acinetobacter baumannii AB030
KEGG pathway abau01200
Organism: Acinetobacter baumannii AB030 (Prokaryotes > Bacteria > other Gammaproteobacteria > Acinetobacter)
The steps and any description are KEGG's general ones. This genome's genes are matched to them by orthology.
Class: Pathway map

Carbon metabolism is the most basic aspect of life. This map presents an overall view of central carbon metabolism, where the number of carbons is shown for each compound denoted by a circle, excluding a cofactor (CoA, CoM, THF, or THMPT) that is replaced by an asterisk. The map contains carbon utilization pathways of glycolysis (map00010), pentose phosphate pathway (map00030), and citrate cycle (map00020), and six known carbon fixation pathways (map00710 and map00720) as well as some pathways of methane metabolism (map00680). The six carbon fixation pathways are: (1) reductive pentose phosphate cycle (Calvin cycle) in plants and cyanobacteria that perform oxygenic photosynthesis, (2) reductive citrate cycle in photosynthetic green sulfur bacteria and some chemolithoautotrophs, (3) 3-hydroxypropionate bi-cycle in photosynthetic green nonsulfur bacteria, two variants of 4-hydroxybutyrate pathways in Crenarchaeota called (4) hydroxypropionate-hydroxybutyrate cycle and (5) dicarboxylate-hydroxybutyrate cycle, and (6) reductive acetyl-CoA pathway in methanogenic bacteria.

Citrate cycle (TCA cycle, Krebs cycle) (module M00009, complete in this genome)
(1) Acetyl-CoA + Oxaloacetate <=> Citrate. Citrate + CoA <=> Acetyl-CoA + H2O + Oxaloacetate (R00351, EC 2.3.3.1, 2.3.3.5). Catalysed by citrate synthase: gltA (IX87_10125); 2-methylcitrate synthase: IX87_14985.
(2) Citrate => Isocitrate. Citrate <=> cis-Aconitate + H2O (R01325, EC 4.2.1.3). Catalysed by aconitate hydratase: IX87_17285; aconitate hydratase 2 / 2-methylisocitrate dehydratase: IX87_06625. Then: Isocitrate <=> cis-Aconitate + H2O (R01900, EC 4.2.1.3). Catalysed by aconitate hydratase: IX87_17285; aconitate hydratase 2 / 2-methylisocitrate dehydratase: IX87_06625. Alternatively: Citrate <=> Isocitrate (R01324, EC 4.2.1.3). Catalysed by aconitate hydratase: IX87_17285; aconitate hydratase 2 / 2-methylisocitrate dehydratase: IX87_06625.
(3) Isocitrate => 2-Oxoglutarate. Isocitrate + NADP+ <=> Oxalosuccinate + NADPH + H+ (R01899, EC 1.1.1.42). Catalysed by isocitrate dehydrogenase: IX87_09050, IX87_09060. Then: Oxalosuccinate <=> 2-Oxoglutarate + CO2 (R00268, EC 1.1.1.42). Catalysed by isocitrate dehydrogenase: IX87_09050, IX87_09060. Alternatively: Isocitrate + NADP+ <=> 2-Oxoglutarate + CO2 + NADPH + H+ (R00267, EC 1.1.1.42). Catalysed by isocitrate dehydrogenase: IX87_09050, IX87_09060.
(4) 2-Oxoglutarate + Enzyme N6-(lipoyl)lysine => [Dihydrolipoyllysine-residue succinyltransferase] S-succinyldihydrolipoyllysine. 2-Oxoglutarate + Thiamin diphosphate <=> 3-Carboxy-1-hydroxypropyl-ThPP + CO2 (R00621, EC 1.2.4.2). Catalysed by 2-oxoglutarate dehydrogenase E1 component: IX87_10100. Then: 3-Carboxy-1-hydroxypropyl-ThPP + Enzyme N6-(lipoyl)lysine <=> [Dihydrolipoyllysine-residue succinyltransferase] S-succinyldihydrolipoyllysine + Thiamin diphosphate (R03316, EC 1.2.4.2). Catalysed by 2-oxoglutarate dehydrogenase E1 component: IX87_10100. Alternatively: 2-Oxoglutarate + Enzyme N6-(lipoyl)lysine <=> [Dihydrolipoyllysine-residue succinyltransferase] S-succinyldihydrolipoyllysine + CO2 (R01700, EC 1.2.4.2). Catalysed by 2-oxoglutarate dehydrogenase E1 component: IX87_10100.
(5) [Dihydrolipoyllysine-residue succinyltransferase] S-succinyldihydrolipoyllysine => Succinyl-CoA + Enzyme N6-(dihydrolipoyl)lysine. Succinyl-CoA + Enzyme N6-(dihydrolipoyl)lysine <=> CoA + [Dihydrolipoyllysine-residue succinyltransferase] S-succinyldihydrolipoyllysine (R02570, EC 2.3.1.61). Catalysed by 2-oxoglutarate dehydrogenase E2 component (dihydrolipoamide succinyltransferase): IX87_10095.
(6) Enzyme N6-(dihydrolipoyl)lysine => Enzyme N6-(lipoyl)lysine. Enzyme N6-(dihydrolipoyl)lysine + NAD+ <=> Enzyme N6-(lipoyl)lysine + NADH + H+ (R07618, EC 1.8.1.4). Catalysed by dihydrolipoyl dehydrogenase: IX87_10090, IX87_11600, IX87_19405.
(7) Succinyl-CoA <=> Succinate. ATP + Succinate + CoA <=> ADP + Orthophosphate + Succinyl-CoA (R00405, EC 6.2.1.5). Catalysed by succinyl-CoA synthetase alpha subunit: IX87_10080; succinyl-CoA synthetase beta subunit: sucC (IX87_10085). Alternatively: Succinyl-CoA + Acetate <=> Acetyl-CoA + Succinate (R10343, EC 2.8.3.18). Catalysed by succinyl-CoA:acetate CoA-transferase: IX87_13020.
(8) Succinate <=> Fumarate. Quinone + Succinate <=> Hydroquinone + Fumarate (R02164, EC 1.3.5.1). Catalysed by succinate dehydrogenase flavoprotein subunit: IX87_10110; succinate dehydrogenase iron-sulfur subunit: sdhB (IX87_10105); succinate dehydrogenase cytochrome b subunit: IX87_10120; succinate dehydrogenase membrane anchor subunit: IX87_10115.
(9) Fumarate <=> (S)-Malate. (S)-Malate <=> Fumarate + H2O (R01082, EC 4.2.1.2). Catalysed by fumarate hydratase, class I: IX87_17005; fumarate hydratase, class II: IX87_21745.
(10) (S)-Malate => Oxaloacetate. (S)-Malate + NAD+ <=> Oxaloacetate + NADH + H+ (R00342, EC 1.1.1.37). Catalysed by malate dehydrogenase: IX87_11825. Alternatively: (S)-Malate + Quinone <=> Oxaloacetate + Hydroquinone (R00361, EC 1.1.5.4). Catalysed by malate dehydrogenase (quinone): IX87_00905.

Methylcitrate cycle (module M00982, complete in this genome)
(1) Oxaloacetate + Propanoyl-CoA <=> 2-Methylcitrate. 2-Methylcitrate + CoA <=> Propanoyl-CoA + Oxaloacetate + H2O (R00931, EC 2.3.3.5). Catalysed by 2-methylcitrate synthase: IX87_14985.
(2) 2-Methylcitrate => 2-Methyl-trans-aconitate. 2-Methylcitrate <=> 2-Methyl-trans-aconitate + H2O (R11263, EC 4.2.1.117). Catalysed by 2-methylcitrate dehydratase (2-methyl-trans-aconitate forming): IX87_14990.
(3) 2-Methyl-trans-aconitate <=> (Z)-But-2-ene-1,2,3-tricarboxylate (R11264, EC 5.3.3.-). Catalysed by 2-methylaconitate isomerase: IX87_10390.
(4) (Z)-But-2-ene-1,2,3-tricarboxylate <=> (2S,3R)-3-Hydroxybutane-1,2,3-tricarboxylate. (2S,3R)-3-Hydroxybutane-1,2,3-tricarboxylate <=> (Z)-But-2-ene-1,2,3-tricarboxylate + H2O (R04425, EC 4.2.1.99). Catalysed by aconitate hydratase 2 / 2-methylisocitrate dehydratase: IX87_06625; aconitate hydratase A / 2-methylisocitrate dehydratase: IX87_17285.
(5) (2S,3R)-3-Hydroxybutane-1,2,3-tricarboxylate <=> Succinate. (2S,3R)-3-Hydroxybutane-1,2,3-tricarboxylate <=> Pyruvate + Succinate (R00409, EC 4.1.3.30). Catalysed by isocitrate/methylisocitrate lyase: IX87_00470; methylisocitrate lyase: prpB (IX87_14980).
(6) Succinate <=> Fumarate. Reaction R02164 (IX87_10110, sdhB, IX87_10120, IX87_10115), as in step 8 of module M00009.
(7) Fumarate <=> (S)-Malate. Reaction R01082 (IX87_17005, IX87_21745), as in step 9 of module M00009.
(8) (S)-Malate => Oxaloacetate. Reaction R00342 (IX87_11825), as in step 10 of module M00009. Alternatively: Reaction R00361 (IX87_00905), as in step 10 of module M00009.

Pentose phosphate pathway, non-oxidative phase, fructose-6P => ribose-5P (module M00007, complete in this genome)
(1) D-Fructose 6-phosphate + D-Glyceraldehyde 3-phosphate <=> D-Erythrose 4-phosphate + D-Xylulose 5-phosphate (R01067, EC 2.2.1.1). Catalysed by transketolase: IX87_00680, IX87_00685, IX87_02535.
(2) D-Erythrose 4-phosphate + D-Fructose 6-phosphate <=> Sedoheptulose 7-phosphate + D-Glyceraldehyde 3-phosphate. Sedoheptulose 7-phosphate + D-Glyceraldehyde 3-phosphate <=> D-Erythrose 4-phosphate + D-Fructose 6-phosphate (R08575, EC 2.2.1.2). Catalysed by transaldolase: IX87_06280.
(3) Sedoheptulose 7-phosphate + D-Glyceraldehyde 3-phosphate <=> D-Ribose 5-phosphate + D-Xylulose 5-phosphate (R01641, EC 2.2.1.1). Catalysed by transketolase: IX87_00680, IX87_00685, IX87_02535.
(4) D-Xylulose 5-phosphate <=> D-Ribulose 5-phosphate. D-Ribulose 5-phosphate <=> D-Xylulose 5-phosphate (R01529, EC 5.1.3.1). Catalysed by ribulose-phosphate 3-epimerase: IX87_17755.
(5) D-Ribulose 5-phosphate <=> D-Ribose 5-phosphate. D-Ribose 5-phosphate <=> D-Ribulose 5-phosphate (R01056, EC 5.3.1.6). Catalysed by ribose 5-phosphate isomerase A: IX87_21035.

Glyoxylate cycle (module M00012, complete in this genome)
(1) Acetyl-CoA + Oxaloacetate <=> Citrate. Reaction R00351 (gltA, IX87_14985), as in step 1 of module M00009.
(2) Citrate => cis-Aconitate. Reaction R01325 (IX87_17285, IX87_06625), as in step 2 of module M00009.
(3) cis-Aconitate => Isocitrate. Reaction R01900 (IX87_17285, IX87_06625), as in step 2 of module M00009.
(4) Isocitrate => Glyoxylate. Isocitrate <=> Succinate + Glyoxylate (R00479, EC 4.1.3.1). Catalysed by isocitrate/methylisocitrate lyase: IX87_00470.
(5) Acetyl-CoA + Glyoxylate <=> (S)-Malate. (S)-Malate + CoA <=> Acetyl-CoA + H2O + Glyoxylate (R00472, EC 2.3.3.9). Catalysed by malate synthase: IX87_18825.
(6) (S)-Malate <=> Oxaloacetate. Reaction R00342 (IX87_11825), as in step 10 of module M00009.

Serine biosynthesis, glycerate-3P => serine (module M00020, complete in this genome)
(1) 3-Phospho-D-glycerate => 3-Phosphonooxypyruvate. 3-Phospho-D-glycerate + NAD+ <=> 3-Phosphonooxypyruvate + NADH + H+ (R01513, EC 1.1.1.95). Catalysed by D-3-phosphoglycerate dehydrogenase / 2-oxoglutarate reductase: IX87_12540.
(2) 3-Phosphonooxypyruvate => O-Phospho-L-serine. O-Phospho-L-serine + 2-Oxoglutarate <=> 3-Phosphonooxypyruvate + L-Glutamate (R04173, EC 2.6.1.52). Catalysed by phosphoserine aminotransferase: IX87_09590.
(3) O-Phospho-L-serine => L-Serine. O-Phospho-L-serine + H2O <=> L-Serine + Orthophosphate (R00582, EC 3.1.3.3). Catalysed by phosphoserine phosphatase: IX87_13985; phosphoserine / homoserine phosphotransferase: IX87_10715.

Cysteine biosynthesis, serine => cysteine (module M00021, complete in this genome)
(1) L-Serine => O-Acetyl-L-serine. L-Serine + Acetyl-CoA <=> O-Acetyl-L-serine + CoA (R00586, EC 2.3.1.30). Catalysed by serine O-acetyltransferase: IX87_02915, IX87_03220.
(2) O-Acetyl-L-serine + Hydrogen sulfide => L-Cysteine. O-Acetyl-L-serine + Hydrogen sulfide <=> L-Cysteine + Acetate (R00897, EC 2.5.1.47). Catalysed by cysteine synthase: IX87_15475.

Phosphate acetyltransferase-acetate kinase pathway, acetyl-CoA => acetate (module M00579, complete in this genome)
(1) Acetyl-CoA <=> Acetyl phosphate. Acetyl-CoA + Orthophosphate <=> CoA + Acetyl phosphate (R00230, EC 2.3.1.8). Catalysed by phosphate acetyltransferase: IX87_17010.
(2) Acetyl phosphate <=> Acetate. ATP + Acetate <=> ADP + Acetyl phosphate (R00315, EC 2.7.2.1). Catalysed by acetate kinase: IX87_17015.

Reductive pentose phosphate cycle (Calvin cycle) (module M00165, partly present)
(1) CO2 + D-Ribulose 1,5-bisphosphate => 3-Phospho-D-glycerate. Reaction R00024. No gene is listed for this step.
(2) 3-Phospho-D-glycerate <=> 3-Phospho-D-glyceroyl phosphate. ATP + 3-Phospho-D-glycerate <=> ADP + 3-Phospho-D-glyceroyl phosphate (R01512, EC 2.7.2.3). Catalysed by phosphoglycerate kinase: IX87_02405.
(3) 3-Phospho-D-glyceroyl phosphate <=> D-Glyceraldehyde 3-phosphate. D-Glyceraldehyde 3-phosphate + Orthophosphate + NAD+ <=> 3-Phospho-D-glyceroyl phosphate + NADH + H+ (R01061, EC 1.2.1.12). Catalysed by glyceraldehyde 3-phosphate dehydrogenase (phosphorylating): IX87_04760, IX87_09170.
(4) D-Glyceraldehyde 3-phosphate <=> Glycerone phosphate (R01015, EC 5.3.1.1). Catalysed by triosephosphate isomerase (TIM): IX87_16210.
(5) D-Glyceraldehyde 3-phosphate + Glycerone phosphate <=> D-Fructose 1,6-bisphosphate. D-Fructose 1,6-bisphosphate <=> Glycerone phosphate + D-Glyceraldehyde 3-phosphate (R01068, EC 4.1.2.13). Catalysed by fructose-bisphosphate aldolase, class II: IX87_02395.
(6) D-Fructose 1,6-bisphosphate => D-Fructose 6-phosphate. D-Fructose 1,6-bisphosphate + H2O <=> D-Fructose 6-phosphate + Orthophosphate (R00762, EC 3.1.3.11). Catalysed by fructose-1,6-bisphosphatase I: IX87_09480.
(7) D-Fructose 6-phosphate + D-Glyceraldehyde 3-phosphate <=> D-Erythrose 4-phosphate + D-Xylulose 5-phosphate. Reaction R01067 (IX87_00680, IX87_00685, IX87_02535), as in step 1 of module M00007.
(8) D-Erythrose 4-phosphate + Glycerone phosphate => Sedoheptulose 1,7-bisphosphate. Sedoheptulose 1,7-bisphosphate <=> Glycerone phosphate + D-Erythrose 4-phosphate (R01829, EC 4.1.2.13). Catalysed by fructose-bisphosphate aldolase, class II: IX87_02395.
(9) From the product of step 7: D-Erythrose 4-phosphate + D-Fructose 6-phosphate <=> Sedoheptulose 7-phosphate + D-Glyceraldehyde 3-phosphate. Reaction R08575 (IX87_06280), as in step 2 of module M00007.
(10) From the product of step 8: Sedoheptulose 1,7-bisphosphate => Sedoheptulose 7-phosphate. Reaction R01845. No gene is listed for this step.
(11) Sedoheptulose 7-phosphate + D-Glyceraldehyde 3-phosphate <=> D-Ribose 5-phosphate + D-Xylulose 5-phosphate. Reaction R01641 (IX87_00680, IX87_00685, IX87_02535), as in step 3 of module M00007.
(12) D-Ribose 5-phosphate <=> D-Ribulose 5-phosphate. Reaction R01056 (IX87_21035), as in step 5 of module M00007.
(13) From the product of step 11: D-Xylulose 5-phosphate <=> D-Ribulose 5-phosphate. Reaction R01529 (IX87_17755), as in step 4 of module M00007.
(14) D-Ribulose 5-phosphate => D-Ribulose 1,5-bisphosphate. Reaction R01523. No gene is listed for this step.

Pentose phosphate pathway (Pentose phosphate cycle) (module M00004, partly present)
(1) beta-D-Glucose 6-phosphate => D-Glucono-1,5-lactone 6-phosphate. Reaction R02736 or R10907. No gene is listed for this step.
(2) D-Glucono-1,5-lactone 6-phosphate => 6-Phospho-D-gluconate. D-Glucono-1,5-lactone 6-phosphate + H2O <=> 6-Phospho-D-gluconate (R02035, EC 3.1.1.31). Catalysed by 6-phosphogluconolactonase: IX87_06210.
(3) 6-Phospho-D-gluconate => D-Ribulose 5-phosphate. Reaction R01528 or R10221. No gene is listed for this step.
(4) D-Ribulose 5-phosphate <=> D-Xylulose 5-phosphate. Reaction R01529 (IX87_17755), as in step 4 of module M00007.
(5) From the product of step 3: D-Ribulose 5-phosphate <=> D-Ribose 5-phosphate. Reaction R01056 (IX87_21035), as in step 5 of module M00007.
(6) D-Ribose 5-phosphate + D-Xylulose 5-phosphate <=> Sedoheptulose 7-phosphate + D-Glyceraldehyde 3-phosphate. Reaction R01641 (IX87_00680, IX87_00685, IX87_02535), as in step 3 of module M00007.
(7) Sedoheptulose 7-phosphate + D-Glyceraldehyde 3-phosphate <=> D-Erythrose 4-phosphate + D-Fructose 6-phosphate. Reaction R08575 (IX87_06280), as in step 2 of module M00007.
(8) D-Erythrose 4-phosphate + D-Xylulose 5-phosphate <=> D-Fructose 6-phosphate + D-Glyceraldehyde 3-phosphate. Reaction R01067 (IX87_00680, IX87_00685, IX87_02535), as in step 1 of module M00007.
(9) D-Fructose 6-phosphate <=> alpha-D-Glucose 6-phosphate. alpha-D-Glucose 6-phosphate <=> D-Fructose 6-phosphate (R13199, EC 5.3.1.9). Catalysed by glucose-6-phosphate isomerase: IX87_14935.
(10) alpha-D-Glucose 6-phosphate <=> beta-D-Glucose 6-phosphate (R02739, EC 5.3.1.9). Catalysed by glucose-6-phosphate isomerase: IX87_14935.

Glycolysis (Embden-Meyerhof pathway), glucose => pyruvate (module M00001, partly present)
(1) alpha-D-Glucose => alpha-D-Glucose 6-phosphate. Reaction R01786 or R02189 or R09085. No gene is listed for this step.
(2) alpha-D-Glucose 6-phosphate <=> D-Fructose 6-phosphate. Reaction R13199 (IX87_14935), as in step 9 of module M00004.
(3) D-Fructose 6-phosphate => D-Fructose 1,6-bisphosphate. Reaction R00756 or R05805. No gene is listed for this step.
(4) D-Fructose 1,6-bisphosphate <=> Glycerone phosphate + D-Glyceraldehyde 3-phosphate. Reaction R01068 (IX87_02395), as in step 5 of module M00165.
(5) Glycerone phosphate <=> D-Glyceraldehyde 3-phosphate. Reaction R01015 (IX87_16210), as in step 4 of module M00165.
(6) D-Glyceraldehyde 3-phosphate <=> 3-Phospho-D-glyceroyl phosphate. Reaction R01061 (IX87_04760, IX87_09170), as in step 3 of module M00165.
(7) 3-Phospho-D-glyceroyl phosphate <=> 3-Phospho-D-glycerate. Reaction R01512 (IX87_02405), as in step 2 of module M00165.
(8) 3-Phospho-D-glycerate <=> 2-Phospho-D-glycerate. 2-Phospho-D-glycerate <=> 3-Phospho-D-glycerate (R01518, EC 5.4.2.12). Catalysed by 2,3-bisphosphoglycerate-independent phosphoglycerate mutase: IX87_15700.
(9) 2-Phospho-D-glycerate <=> Phosphoenolpyruvate. 2-Phospho-D-glycerate <=> Phosphoenolpyruvate + H2O (R00658, EC 4.2.1.11). Catalysed by enolase 1/2/3: eno (IX87_20940).
(10) Phosphoenolpyruvate => Pyruvate. Reaction R00200. No gene is listed for this step.

Entner-Doudoroff pathway, glucose-6P => glyceraldehyde-3P + pyruvate (module M00008, partly present)
(1) beta-D-Glucose 6-phosphate => D-Glucono-1,5-lactone 6-phosphate. Reaction R02736. No gene is listed for this step.
(2) D-Glucono-1,5-lactone 6-phosphate => 6-Phospho-D-gluconate. Reaction R02035 (IX87_06210), as in step 2 of module M00004.
(3) 6-Phospho-D-gluconate => 2-Dehydro-3-deoxy-6-phospho-D-gluconate. 6-Phospho-D-gluconate <=> 2-Dehydro-3-deoxy-6-phospho-D-gluconate + H2O (R02036, EC 4.2.1.12). Catalysed by phosphogluconate dehydratase: IX87_17025.
(4) 2-Dehydro-3-deoxy-6-phospho-D-gluconate <=> D-Glyceraldehyde 3-phosphate + Pyruvate (R05605, EC 4.1.2.14). Catalysed by 2-dehydro-3-deoxyphosphogluconate aldolase / (4S)-4-hydroxy-2-oxoglutarate aldolase: IX87_17030.

C4-dicarboxylic acid cycle, NADP - malic enzyme type (module M00172, partly present)
(1) Phosphoenolpyruvate => Oxaloacetate. Orthophosphate + Oxaloacetate <=> H2O + Phosphoenolpyruvate + CO2 (R00345, EC 4.1.1.31). Catalysed by phosphoenolpyruvate carboxylase: IX87_14290.
(2) Oxaloacetate <=> (S)-Malate. Reaction R00343. No gene is listed for this step.
(3) (S)-Malate <=> Pyruvate + CO2. (S)-Malate + NADP+ <=> Pyruvate + CO2 + NADPH + H+ (R00216, EC 1.1.1.40). Catalysed by malate dehydrogenase (oxaloacetate-decarboxylating)(NADP+): IX87_08065.
(4) Pyruvate => Phosphoenolpyruvate. Reaction R00206. No gene is listed for this step.

Further reactions
  Acetyl-CoA => Malonyl-CoA. ATP + Acetyl-CoA + HCO3- <=> ADP + Orthophosphate + Malonyl-CoA (R00742, EC 6.4.1.2). Catalysed by acetyl-CoA carboxylase, biotin carboxylase subunit: IX87_21905; acetyl-CoA carboxylase carboxyl transferase subunit alpha: IX87_17540; acetyl-CoA carboxylase carboxyl transferase subunit beta: IX87_11230; acetyl-CoA carboxylase biotin carboxyl carrier protein: IX87_21900; acetyl-CoA/propionyl-CoA/long-chain acyl-CoA carboxylase, biotin carboxylase, biotin carboxyl carrier protein: IX87_04095.
  3-Hydroxypropionyl-CoA => Propenoyl-CoA. 3-Hydroxypropionyl-CoA <=> Propenoyl-CoA + H2O (R03045, EC 4.2.1.17). Catalysed by 3-hydroxyacyl-CoA dehydrogenase / enoyl-CoA hydratase / 3-hydroxybutyryl-CoA epimerase: IX87_11145; 3-hydroxyacyl-CoA dehydrogenase / enoyl-CoA hydratase / 3-hydroxybutyryl-CoA epimerase / enoyl-CoA isomerase: fadB (IX87_16075).
  Propanoyl-CoA => (S)-Methylmalonyl-CoA. ATP + Propanoyl-CoA + HCO3- <=> ADP + Orthophosphate + (S)-Methylmalonyl-CoA (R01859, EC 6.4.1.3). Catalysed by acetyl-CoA/propionyl-CoA/long-chain acyl-CoA carboxylase, biotin carboxylase, biotin carboxyl carrier protein: IX87_04095.
  Crotonoyl-CoA <=> (S)-3-Hydroxybutanoyl-CoA. (S)-3-Hydroxybutanoyl-CoA <=> Crotonoyl-CoA + H2O (R03026, EC 4.2.1.17). Catalysed by 3-hydroxyacyl-CoA dehydrogenase / enoyl-CoA hydratase / 3-hydroxybutyryl-CoA epimerase: IX87_11145; 3-hydroxyacyl-CoA dehydrogenase / enoyl-CoA hydratase / 3-hydroxybutyryl-CoA epimerase / enoyl-CoA isomerase: fadB.
  (S)-3-Hydroxybutanoyl-CoA <=> Acetoacetyl-CoA. (S)-3-Hydroxybutanoyl-CoA + NAD+ <=> Acetoacetyl-CoA + NADH + H+ (R01975, EC 1.1.1.35). Catalysed by 3-hydroxyacyl-CoA dehydrogenase / enoyl-CoA hydratase / 3-hydroxybutyryl-CoA epimerase: IX87_11145; 3-hydroxyacyl-CoA dehydrogenase / enoyl-CoA hydratase / 3-hydroxybutyryl-CoA epimerase / enoyl-CoA isomerase: fadB.
  Acetoacetyl-CoA <=> Acetyl-CoA. 2 Acetyl-CoA <=> CoA + Acetoacetyl-CoA (R00238, EC 2.3.1.9). Catalysed by acetyl-CoA C-acetyltransferase: IX87_06265, IX87_11095, IX87_11140, IX87_19550.
  Pyruvate => Phosphoenolpyruvate. ATP + Pyruvate + H2O <=> AMP + Phosphoenolpyruvate + Orthophosphate (R00199, EC 2.7.9.2). Catalysed by pyruvate, water dikinase: IX87_06810.
  Hydrogen peroxide => Oxygen. 2 Hydrogen peroxide <=> Oxygen + 2 H2O (R00009, EC 1.11.1.6). Catalysed by catalase: katE (IX87_03325), IX87_03685, IX87_20560.
  Glycine => L-Serine. 5,10-Methylenetetrahydrofolate + Glycine + H2O <=> Tetrahydrofolate + L-Serine (R00945, EC 2.1.2.1). Catalysed by glycine hydroxymethyltransferase: glyA (IX87_07645).
  Glycine => Ammonia. Glycine + Tetrahydrofolate + NAD+ <=> 5,10-Methylenetetrahydrofolate + Ammonia + CO2 + NADH + H+ (R01221, EC 1.4.1.27). Catalysed by dihydrolipoyl dehydrogenase: IX87_10090, IX87_11600, IX87_19405; glycine cleavage system H protein: IX87_02475.
  (S)-Malate <=> Pyruvate. (S)-Malate + NAD+ <=> Pyruvate + CO2 + NADH + H+ (R00214, EC 1.1.1.38). Catalysed by malate dehydrogenase (oxaloacetate-decarboxylating): IX87_15290.
  Acetate => Acetyl-CoA. ATP + Acetate + CoA <=> AMP + Diphosphate + Acetyl-CoA (R00235, EC 6.2.1.1). Catalysed by acetyl-CoA synthetase: IX87_06725, IX87_13560, IX87_15105.
  10-Formyltetrahydrofolate => 5,10-Methenyltetrahydrofolate. 5,10-Methenyltetrahydrofolate + H2O <=> 10-Formyltetrahydrofolate + H+ (R01655, EC 3.5.4.9). Catalysed by methylenetetrahydrofolate dehydrogenase (NADP+) / methenyltetrahydrofolate cyclohydrolase: IX87_09915.
  5,10-Methenyltetrahydrofolate => 5,10-Methylenetetrahydrofolate. 5,10-Methylenetetrahydrofolate + NADP+ <=> 5,10-Methenyltetrahydrofolate + NADPH (R01220, EC 1.5.1.5). Catalysed by methylenetetrahydrofolate dehydrogenase (NADP+) / methenyltetrahydrofolate cyclohydrolase: IX87_09915.
  5,10-Methylenetetrahydrofolate => 5-Methyltetrahydrofolate. 5-Methyltetrahydrofolate + NAD+ <=> 5,10-Methylenetetrahydrofolate + NADH + H+ (R07168, EC 1.5.1.54). Catalysed by methylenetetrahydrofolate reductase (NADH): IX87_08050, IX87_20330.
  Propanoyl-CoA => Propenoyl-CoA. Electron-transferring flavoprotein + Propanoyl-CoA <=> Reduced electron-transferring flavoprotein + Propenoyl-CoA (R04432, EC 1.3.8.1). Catalysed by butyryl-CoA dehydrogenase: IX87_15110.
  3-Oxopropanoate => Acetyl-CoA. 3-Oxopropanoate + CoA + NAD+ <=> Acetyl-CoA + CO2 + NADH + H+ (R00705, EC 1.2.1.18, 1.2.1.27). Catalysed by malonate-semialdehyde dehydrogenase (acetylating) / methylmalonate-semialdehyde dehydrogenase: IX87_07205, IX87_13330, IX87_15095.
  3-Oxopropanoate => Acetyl-CoA. 3-Oxopropanoate + CoA + NADP+ <=> Acetyl-CoA + CO2 + NADPH + H+ (R00706, EC 1.2.1.18). Catalysed by malonate-semialdehyde dehydrogenase (acetylating) / methylmalonate-semialdehyde dehydrogenase: IX87_07205, IX87_13330, IX87_15095.
  Dihydrolipoylprotein => Lipoylprotein. Dihydrolipoylprotein + NAD+ <=> Lipoylprotein + NADH + H+ (R03815, EC 1.8.1.4). Catalysed by dihydrolipoyl dehydrogenase: IX87_10090, IX87_11600, IX87_19405.
  D-Ribose 5-phosphate <=> 5-Phospho-alpha-D-ribose 1-diphosphate. ATP + D-Ribose 5-phosphate <=> AMP + 5-Phospho-alpha-D-ribose 1-diphosphate (R01049, EC 2.7.6.1). Catalysed by ribose-phosphate pyrophosphokinase: IX87_18475, IX87_20345.
  2-Oxoglutarate <=> L-Glutamate. L-Glutamate + NADP+ + H2O <=> 2-Oxoglutarate + Ammonia + NADPH + H+ (R00248, EC 1.4.1.3). Catalysed by glutamate dehydrogenase (NAD(P)+): IX87_12430.
  Pyruvate => Acetyl-CoA. Pyruvate + CoA + NAD+ <=> Acetyl-CoA + CO2 + NADH + H+ (R00209, EC 1.2.1.104). Catalysed by pyruvate dehydrogenase E1 component: aceE (IX87_13665); dihydrolipoyl dehydrogenase: IX87_10090, IX87_11600, IX87_19405; pyruvate dehydrogenase E2 component (dihydrolipoyllysine-residue acetyltransferase): IX87_13660, IX87_19400.
  Butanoyl-CoA => Crotonoyl-CoA. Butanoyl-CoA + FAD <=> FADH2 + Crotonoyl-CoA (R01175, EC 1.3.8.1). Catalysed by butyryl-CoA dehydrogenase: IX87_15110.
  (S)-3-Hydroxybutanoyl-CoA <=> Acetoacetyl-CoA. (S)-3-Hydroxybutanoyl-CoA + NADP+ <=> Acetoacetyl-CoA + NADPH + H+ (R01976, EC 1.1.1.157). Catalysed by 3-hydroxybutyryl-CoA dehydrogenase: IX87_03500, IX87_03735.
  D-Glyceraldehyde 3-phosphate => 3-Phospho-D-glycerate. D-Glyceraldehyde 3-phosphate + NADP+ + H2O <=> 3-Phospho-D-glycerate + NADPH + H+ (R01058, EC 1.2.1.9). Catalysed by glyceraldehyde-3-phosphate dehydrogenase (NADP+): IX87_17045.
  2-Oxoglutarate => Succinyl-CoA. 2-Oxoglutarate + CoA + NAD+ <=> Succinyl-CoA + CO2 + NADH + H+ (R08549, EC 1.2.1.105). Catalysed by 2-oxoglutarate dehydrogenase E1 component: IX87_10100; dihydrolipoyl dehydrogenase: IX87_10090, IX87_11600, IX87_19405; 2-oxoglutarate dehydrogenase E2 component (dihydrolipoamide succinyltransferase): IX87_10095.
  alpha-D-Glucose 6-phosphate <=> beta-D-Fructose 6-phosphate (R02740, EC 5.3.1.9). Catalysed by glucose-6-phosphate isomerase: IX87_14935.
  L-Serine => Ammonia + Pyruvate. L-Serine <=> Pyruvate + Ammonia (R00220, EC 4.3.1.17, 4.3.1.19). Catalysed by L-serine dehydratase: IX87_03780; threonine dehydratase: IX87_10820, IX87_21040.
  D-Gluconic acid => 6-Phospho-D-gluconate. ATP + D-Gluconic acid <=> ADP + 6-Phospho-D-gluconate (R01737, EC 2.7.1.12). Catalysed by gluconokinase: IX87_17040.
  Formaldehyde => Formate. S-Formylglutathione + H2O <=> Formate + Glutathione (R00527, EC 3.1.2.12). Catalysed by S-formylglutathione hydrolase: IX87_17745.
  Formaldehyde => Formate. S-(Hydroxymethyl)glutathione + NAD+ <=> S-Formylglutathione + NADH + H+ (R06983, EC 1.1.1.284). Catalysed by S-(hydroxymethyl)glutathione dehydrogenase / alcohol dehydrogenase: IX87_19820.

Modules complete in this genome
  Serine biosynthesis, glycerate-3P => serine (M00020)
  Cysteine biosynthesis, serine => cysteine (M00021)
  Citrate cycle, first carbon oxidation, oxaloacetate => 2-oxoglutarate (M00010)
  Citrate cycle, second carbon oxidation, 2-oxoglutarate => oxaloacetate (M00011)
  Glyoxylate cycle (M00012)
  PRPP biosynthesis, ribose-5P => PRPP (M00005)
  Pentose phosphate pathway, non-oxidative phase, fructose-6P => ribose-5P (M00007)
  Citrate cycle (TCA cycle, Krebs cycle) (M00009)
  Phosphate acetyltransferase-acetate kinase pathway, acetyl-CoA => acetate (M00579)
  CAM (Crassulacean acid metabolism), dark (M00168)
  Pyruvate oxidation, pyruvate => acetyl-CoA (M00307)
  Methylcitrate cycle (M00982)
